Urea cycle in Escherichia coli EC1847
Subsystem of AGORA2 Escherichia coli EC1847, a genome-scale metabolic model of Escherichia coli EC1847, version 2.01. It holds 9 reactions and 19 genes.

1. N-acetylglutamate synthase, EC 2.3.1.1
   Acetyl-CoA + L-glutamate => N-acetyl-L-glutamate(2-) + Coenzyme A + proton  (cytosol)
   Genes: 1005542.3.3571_1.peg

2. Acetylornithine deacetylase, reversible, EC 3.5.1.14, 3.5.1.16
   N(2)-acetyl-L-ornithine + Water <=> Acetate + Ornithine  (cytosol)
   Genes: 1005542.3.1743.peg or 1005542.3.2178_10.peg or 1005542.3.3404.peg or 1005542.3.4122.peg

3. Glycine Amidinotransferase, Cytosolic, EC 2.1.4.1
   L-arginine + Glycine <=> guanidinoacetic acid + Ornithine  (cytosol)
   Genes: BE12_RS09850 or BE12_RS00400 or BE12_RS20815 or BE12_RS02435

4. ornithine carbamoyltransferase, EC 2.1.3.3
   Carbamoyl phosphate + Ornithine <=> L-citrulline + proton + hydrogenphosphate  (cytosol)
   Genes: 1005542.3.5098_21.peg

5. Ornithine Decarboxylase, EC 4.1.1.17
   proton + Ornithine => Carbon dioxide + Putrescine  (cytosol)
   Genes: (WP_000839815.1 or BE12_RS07445 or BE12_RS21695 or WP_001292415.1) or (WP_001120698.1 or BE12_RS08125)

6. Spermidine Synthase, EC 2.5.1.16
   S-Adenosylmethioninamine + Putrescine => 5-Methylthioadenosine + proton + Spermidine  (cytosol)
   Genes: BE12_RS24535

7. N-acetyl-g-glutamyl-phosphate reductase, EC 1.2.1.38
   2-acetamido-5-oxopentanoate + Nicotinamide adenine dinucleotide phosphate + hydrogenphosphate <=> N-acetyl-L-gamma-glutamyl phosphate(3-) + proton + Nicotinamide adenine dinucleotide phosphate - reduced  (cytosol)
   Genes: 1005542.3.4828.peg

8. L-Glutamate 5-Semialdehyde Dehydratase (Spontaneous)
   L-Glutamate 5-semialdehyde => 1-Pyrroline-5-carboxylate + Water + proton  (cytosol)

9. L-Glutamine:Pyruvate Aminotransferase, EC 2.6.1.15
   L-glutamine + Pyruvate => 2-oxoglutaramate + L-alanine  (cytosol)
   Genes: WP_000069223.1